Pathway: Cysteine and methionine metabolism - Clostridium botulinum A Hall
KEGG pathway cbh00270
Organism: Clostridium botulinum A Hall (Prokaryotes > Bacteria > Clostridia > Clostridium)
Projected from a reference pathway through KEGG orthologs, so not all of it need apply to this organism.
Only part of this genome's gene assignments is listed here.
Class: Metabolism > Amino acid metabolism

Cysteine biosynthesis, serine => cysteine (module M00021, complete in this genome)
Step 1: L-Serine <=> O-Acetyl-L-serine. L-Serine + Acetyl-CoA <=> O-Acetyl-L-serine + CoA (R00586, EC 2.3.1.30). Catalysed by serine O-acetyltransferase: cysE (CLC_0262).
Step 2: O-Acetyl-L-serine + Hydrogen sulfide => L-Cysteine. O-Acetyl-L-serine + Hydrogen sulfide <=> L-Cysteine + Acetate (R00897, EC 2.5.1.47). Catalysed by cysteine synthase: cysK-1 (CLC_0261), CLC_0780, cysK-2 (CLC_1222).

Methionine biosynthesis, aspartate => homoserine => methionine (module M00017, partly present)
Step 1: L-Aspartate => 4-Phospho-L-aspartate. ATP + L-Aspartate <=> ADP + 4-Phospho-L-aspartate (R00480, EC 2.7.2.4). Catalysed by aspartate kinase: CLC_1666, dapG (CLC_2256), lysC (CLC_3282).
Step 2: 4-Phospho-L-aspartate => L-Aspartate 4-semialdehyde. L-Aspartate 4-semialdehyde + Orthophosphate + NADP+ <=> 4-Phospho-L-aspartate + NADPH + H+ (R02291, EC 1.2.1.11). Catalysed by aspartate-semialdehyde dehydrogenase: asd (CLC_3061).
Step 3: L-Aspartate 4-semialdehyde <=> L-Homoserine. L-Homoserine + NAD+ <=> L-Aspartate 4-semialdehyde + NADH + H+ (R01773, EC 1.1.1.3). Catalysed by homoserine dehydrogenase: hom-1 (CLC_1667), hom-2 (CLC_1819). Alternatively: L-Homoserine + NADP+ <=> L-Aspartate 4-semialdehyde + NADPH + H+ (R01775, EC 1.1.1.3). Catalysed by homoserine dehydrogenase: hom-1, hom-2.
Step 4: L-Homoserine <=> O-Succinyl-L-homoserine. Succinyl-CoA + L-Homoserine <=> CoA + O-Succinyl-L-homoserine (R01777, EC 2.3.1.46). Catalysed by homoserine O-succinyltransferase/O-acetyltransferase: metA (CLC_1818).
Step 5: O-Succinyl-L-homoserine => L-Cystathionine. Reaction R03260.
Step 6: From the product of step 3: L-Homoserine => O-Phospho-L-homoserine. ATP + L-Homoserine <=> ADP + O-Phospho-L-homoserine (R01771, EC 2.7.1.39). Catalysed by homoserine kinase: thrB (CLC_1665).
Step 7: O-Phospho-L-homoserine => L-Cystathionine. Reaction R13363.
Step 8: L-Cystathionine => L-Homocysteine. L-Cystathionine + H2O <=> L-Homocysteine + Ammonia + Pyruvate (R01286, EC 4.4.1.13). Catalysed by cysteine-S-conjugate beta-lyase: metC (CLC_0782); cysteine-S-conjugate beta-lyase: CLC_1437, CLC_1908.
Step 9: L-Homocysteine => L-Methionine. 5-Methyltetrahydrofolate + L-Homocysteine <=> Tetrahydrofolate + L-Methionine (R00946, EC 2.1.1.13). Catalysed by 5-methyltetrahydrofolate--homocysteine methyltransferase: CLC_1650.

Cysteine biosynthesis, methionine => cysteine (module M00609, partly present)
Step 1: L-Methionine => S-Adenosyl-L-methionine. Orthophosphate + Diphosphate + S-Adenosyl-L-methionine <=> ATP + L-Methionine + H2O (R00177, EC 2.5.1.6). Catalysed by S-adenosylmethionine synthetase: metK (CLC_0222).
Step 2: S-Adenosyl-L-methionine => S-Adenosyl-L-homocysteine. Reaction R10404.
Step 3: S-Adenosyl-L-homocysteine => S-Ribosyl-L-homocysteine. S-Adenosyl-L-homocysteine + H2O <=> S-Ribosyl-L-homocysteine + Adenine (R00194, EC 3.2.2.9). Catalysed by adenosylhomocysteine nucleosidase: mtnN (CLC_1508).
Step 4: S-Ribosyl-L-homocysteine => L-Homocysteine. S-Ribosyl-L-homocysteine <=> (S)-4,5-Dihydroxypentane-2,3-dione + L-Homocysteine (R01291, EC 4.4.1.21). Catalysed by S-ribosylhomocysteine lyase: luxS (CLC_0781).
Step 5: L-Homocysteine => L-Cystathionine. Reaction R10305.
Step 6: L-Cystathionine <=> L-Cysteine. Reaction R01001.

Further reactions
S-Adenosyl-L-methionine => S-Adenosylmethioninamine. S-Adenosyl-L-methionine + H+ <=> S-Adenosylmethioninamine + CO2 (R00178, EC 4.1.1.50). Catalysed by S-adenosylmethionine decarboxylase: speD (CLC_3308).
5'-Methylthioadenosine => 5-Methylthio-D-ribose. 5'-Methylthioadenosine + H2O <=> Adenine + 5-Methylthio-D-ribose (R01401, EC 3.2.2.9). Catalysed by adenosylhomocysteine nucleosidase: mtnN.
5-Methylthio-D-ribose => S-Methyl-5-thio-D-ribose 1-phosphate. ATP + 5-Methylthio-D-ribose <=> ADP + S-Methyl-5-thio-D-ribose 1-phosphate (R04143, EC 2.7.1.100). Catalysed by 5-methylthioribose kinase: mtnK (CLC_1305).
5'-Methylthioadenosine => S-Methyl-5-thio-D-ribose 1-phosphate. 5'-Methylthioadenosine + Orthophosphate <=> Adenine + S-Methyl-5-thio-D-ribose 1-phosphate (R01402, EC 2.4.2.28). Catalysed by purine-nucleoside/S-methyl-5'-thioadenosine phosphorylase / adenosine deaminase: CLC_2387.
S-Methyl-5-thio-D-ribose 1-phosphate <=> S-Methyl-5-thio-D-ribulose 1-phosphate (R04420, EC 5.3.1.23). Catalysed by methylthioribose-1-phosphate isomerase: mtnA (CLC_1306).
S-Adenosyl-L-methionine => S-Adenosyl-L-homocysteine. S-Adenosyl-L-methionine + DNA cytosine <=> S-Adenosyl-L-homocysteine + 5-Methylcytosine in DNA (R04858, EC 2.1.1.37). Catalysed by DNA (cytosine-5)-methyltransferase 1: CLC_0890, CLC_0945, CLC_2229, CLC_2744.
L-Methionine => Methanethiol. L-Methionine + H2O <=> Methanethiol + Ammonia + 2-Oxobutanoate (R00654, EC 4.4.1.11). Catalysed by methionine-gamma-lyase: megL (CLC_0047).
Methanethiol => L-Methionine. O-Acetyl-L-homoserine + Methanethiol <=> L-Methionine + Acetate (R00651, EC 2.5.1.49). Catalysed by O-acetylhomoserine (thiol)-lyase: CLC_1820.
L-Homoserine => O-Acetyl-L-homoserine. Acetyl-CoA + L-Homoserine <=> CoA + O-Acetyl-L-homoserine (R01776, EC 2.3.1.31). Catalysed by homoserine O-succinyltransferase/O-acetyltransferase: metA.
O-Acetyl-L-homoserine => L-Homocysteine. O-Acetyl-L-homoserine + Hydrogen sulfide <=> L-Homocysteine + Acetate (R01287, EC 2.5.1.49). Catalysed by O-acetylhomoserine (thiol)-lyase: CLC_1820.
O-Acetyl-L-homoserine => L-Homocysteine. O-Acetyl-L-homoserine + Thiosulfate + Thioredoxin + H+ <=> L-Homocysteine + Sulfite + Thioredoxin disulfide + Acetate (R02026). Catalysed by O-acetylhomoserine (thiol)-lyase: CLC_1820.
2-Oxobutanoate <=> (S)-2-Aminobutanoate. (S)-2-Aminobutanoate + 2-Oxoglutarate <=> 2-Oxobutanoate + L-Glutamate (R10991, EC 2.6.1.42). Catalysed by branched-chain amino acid aminotransferase: CLC_2630.
L-Cysteine <=> Pyruvate. L-Cysteine + H2O <=> Hydrogen sulfide + Pyruvate + Ammonia (R00782, EC 4.4.1.13). Catalysed by cysteine-S-conjugate beta-lyase: metC; cysteine-S-conjugate beta-lyase: CLC_1437, CLC_1908.
3-Sulfino-L-alanine <=> L-Alanine + Sulfur dioxide (R00863, EC 4.1.1.12). Catalysed by aspartate 4-decarboxylase: asdA (CLC_1209).
3-Sulfino-L-alanine => 3-Sulfinylpyruvate. 3-Sulfino-L-alanine + 2-Oxoglutarate <=> 3-Sulfinylpyruvate + L-Glutamate (R02619, EC 2.6.1.1). Catalysed by aspartate aminotransferase: aspB_1 (CLC_1746), aspB (CLC_2245); aspartate aminotransferase: CLC_1067.
Mercaptopyruvate => 3-Mercaptolactate. 3-Mercaptolactate + NAD+ <=> Mercaptopyruvate + NADH + H+ (R03104, EC 1.1.1.27). Catalysed by L-lactate dehydrogenase: ldh (CLC_1552).
Mercaptopyruvate => Pyruvate. Mercaptopyruvate + Thioredoxin <=> Hydrogen sulfide + Pyruvate + Thioredoxin disulfide (R03105, EC 2.8.1.2). Catalysed by thiosulfate/3-mercaptopyruvate sulfurtransferase: CLC_0848.
L-Cysteine <=> Mercaptopyruvate. L-Cysteine + 2-Oxoglutarate <=> Mercaptopyruvate + Glutamate (R00896, EC 2.6.1.1). Catalysed by aspartate aminotransferase: aspB_1, aspB; aspartate aminotransferase: CLC_1067.
L-Cysteate <=> 3-Sulfopyruvate. L-Cysteate + 2-Oxoglutarate <=> 3-Sulfopyruvate + L-Glutamate (R02433, EC 2.6.1.1). Catalysed by aspartate aminotransferase: aspB_1, aspB; aspartate aminotransferase: CLC_1067.
L-Cystine => Thiocysteine. L-Cystine + H2O <=> Pyruvate + Ammonia + Thiocysteine (R02408, EC 4.4.1.13). Catalysed by cysteine-S-conjugate beta-lyase: metC; cysteine-S-conjugate beta-lyase: CLC_1437, CLC_1908.
L-Serine => Dehydroalanine. L-Serine <=> Dehydroalanine + H2O (R00590, EC 4.3.1.17). Catalysed by L-serine dehydratase: sdhB (CLC_1255), sdhA (CLC_1256).
3-Phosphonooxypyruvate <=> 3-Phospho-D-glycerate. 3-Phospho-D-glycerate + NAD+ <=> 3-Phosphonooxypyruvate + NADH + H+ (R01513, EC 1.1.1.95). Catalysed by D-3-phosphoglycerate dehydrogenase / 2-oxoglutarate reductase: serA (CLC_1176).
O-Phospho-L-serine => L-Cysteine. O-Phospho-L-serine + Hydrogen sulfide <=> L-Cysteine + Orthophosphate (R07274, EC 2.5.1.47). Catalysed by cysteine synthase: cysK-1, CLC_0780, cysK-2.
L-Methionine S-oxide => L-Methionine. L-Methionine + Thioredoxin disulfide + H2O <=> L-Methionine S-oxide + Thioredoxin (R02025, EC 1.8.4.14). Catalysed by L-methionine (R)-S-oxide reductase: CLC_2804.

Modules complete in this genome
Cysteine biosynthesis, serine => cysteine (M00021)
